Iron uptake and metabolism in an organism or community that the file does not name
Subsystem of P1_C6 (Mvgnu/glyclact), a genome-scale metabolic model of an organism or community that the file does not name. It holds 10 reactions and 6 genes.
The model file names no subsystems; reactions are grouped by the subsystem or pathway that their identifiers have in BiGG, VMH, KEGG or MetaCyc, so a group may be only a fragment of its pathway.

- 2-Oxoglutarate + L-Aspartate + O2 -> Erythro 3 HydroxyL aspartate + CO2 + Succinate in the cytosol. L Aspartate 3 hydroxylase, no gene assigned.
- L-2,4-Diaminobutanoate + Erythro 3 HydroxyL aspartate + L-Aspartate + Glycine + N5 hydroxyL ornithine + Ornithine + L-Serine + H+ -> Ferribactin Pputida KT2440 specific + 6 H2O in the cytosol. Ferribactin synthase  P putida specific, encoded by BHEGOBKO_02730 and BHEGOBKO_02731 and BHEGOBKO_05973.
- Carboxymycobactin T (R=8 carbon, final carbon is carboxyl group) [cytosol] + H+ [periplasm] -> Carboxymycobactin T (R=8 carbon, final carbon is carboxyl group) [periplasm] + H+ [cytosol]. Carboxymycobactin secretion  to periplasm, no gene assigned.
- Carboxymycobactin T (R=8 carbon, final carbon is carboxyl group) [periplasm] + H+ [periplasm] -> Carboxymycobactin T (R=8 carbon, final carbon is carboxyl group) [extracellular space] + H+ [cytosol]. Carboxymycobactin secretion  to extracellular, no gene assigned.
- ATP [cytosol] + Fe(III)dicitrate [periplasm] + H2O [cytosol] -> ADP [cytosol] + Fe(III)dicitrate [cytosol] + H+ [cytosol] + Phosphate [cytosol]. Iron transport from ferric dicitrate via ABC system  periplasm, encoded by BHEGOBKO_01974.
- NADH + O2 + Ornithine -> H2O + N5 hydroxyL ornithine + NAD+ in the cytosol. L ornithine 5 monooxygenase, no gene assigned.
- Ferribactin Pputida KT2440 specific -> Pyoverdine precursor I in the periplasm. Pyoverdine maduration I, encoded by BHEGOBKO_02351.
- Pyoverdine precursor I -> Pyoverdine P putida specific in the periplasm. Pyoverdine maduration 2, no gene assigned.
- ATP [cytosol] + H2O [cytosol] + Pyoverdine P putida specific [periplasm] -> ADP [cytosol] + H+ [cytosol] + Phosphate [cytosol] + Pyoverdine P putida specific [extracellular space]. Pyoverdine export system, encoded by BHEGOBKO_02118.
- Iron (Fe3+) + Pyoverdine P putida specific <-> Ferrypyoverdine P putida KT2440 specific in the extracellular space. Ferripyoverdine complex formation  P putida KT2440 specific, spontaneous (no gene).